29388.310 (emmamglass/ProbioticsAndWomensHealth): Nitrotoluene degradation
Organism: Staphylococcus capitis
4 reactions and 3 genes.
The model file names no subsystems; reactions are grouped by the subsystem or pathway that their identifiers have in BiGG, VMH, KEGG or MetaCyc, so a group may be only a fragment of its pathway.
The model names genes by KEGG entries, such as mup:A0256_05250. These are probably homologs, not this organism's own genes.

1. rxn07804 (rxn07804_c), EC 1.-.-.-
   Trinitrotoluene + 2 NADPH + 2 H+ <-> 4-Hydroxylamino-2,6-dinitrotoluene + H2O + 2 NADP  (cytosol)
   Genes: mup:A0256_05250 or mpl:Mpal_1679

2. rxn07807 (rxn07807_c), EC 1.-.-.-
   2 NADH + 2 H+ + Trinitrotoluene <-> H2O + 2 NAD + 4-Hydroxylamino-2,6-dinitrotoluene  (cytosol)
   Genes: mup:A0256_05250 or mpl:Mpal_1679

3. rxn07832 (rxn07832_c), EC 1.-.-.-
   2 NADH + 2 H+ + Trinitrotoluene <-> 2-Hydroxylamino-4,6-dinitrotoluene + H2O + 2 NAD  (cytosol)
   Genes: mup:A0256_05250 or mpl:Mpal_1679

4. acetyl-CoA:2,4-diamino-6-nitrotoluene N-acetyltransferase (rxn07826_c), EC 2.3.1.5
   2,4-Diamino-6-nitrotoluene + Acetyl-CoA -> 4-Acetamido-2-amino-6-nitrotoluene + CoA  (cytosol)
   Genes: pbj:VN24_21995

Genes: mup:A0256_05250, mpl:Mpal_1679, pbj:VN24_21995